Microbial metabolism in diverse environments - Flavobacterium pallidum
KEGG pathway fpal01120
Organism: Flavobacterium pallidum (Prokaryotes > Bacteria > Bacteroidota > Flavobacterium)
Projected from a reference pathway through KEGG orthologs, so not all of it need apply to this organism.
Class: Pathway map

[Pentose phosphate pathway, non-oxidative phase, fructose-6P => ribose-5P (module M00007, complete in this genome)]
1. D-Fructose 6-phosphate + D-Glyceraldehyde 3-phosphate <=> D-Erythrose 4-phosphate + D-Xylulose 5-phosphate (R01067, EC 2.2.1.1). Catalysed by transketolase: HYN49_07790, HYN49_07795.
2. D-Erythrose 4-phosphate + D-Fructose 6-phosphate <=> Sedoheptulose 7-phosphate + D-Glyceraldehyde 3-phosphate. Sedoheptulose 7-phosphate + D-Glyceraldehyde 3-phosphate <=> D-Erythrose 4-phosphate + D-Fructose 6-phosphate (R08575, EC 2.2.1.2). Catalysed by transaldolase: fsa (HYN49_14140).
3. Sedoheptulose 7-phosphate + D-Glyceraldehyde 3-phosphate <=> D-Ribose 5-phosphate + D-Xylulose 5-phosphate (R01641, EC 2.2.1.1). Catalysed by transketolase: HYN49_07790, HYN49_07795.
4. D-Xylulose 5-phosphate <=> D-Ribulose 5-phosphate. D-Ribulose 5-phosphate <=> D-Xylulose 5-phosphate (R01529, EC 5.1.3.1). Catalysed by ribulose-phosphate 3-epimerase: HYN49_01320.
5. D-Ribulose 5-phosphate <=> D-Ribose 5-phosphate. D-Ribose 5-phosphate <=> D-Ribulose 5-phosphate (R01056, EC 5.3.1.6). Catalysed by ribose 5-phosphate isomerase B: rpiB (HYN49_03825).

[CAM (Crassulacean acid metabolism), dark (module M00168, complete in this genome)]
1. Phosphoenolpyruvate + CO2 <=> Oxaloacetate. Orthophosphate + Oxaloacetate <=> H2O + Phosphoenolpyruvate + CO2 (R00345, EC 4.1.1.31). Catalysed by phosphoenolpyruvate carboxylase: HYN49_13880.
2. Oxaloacetate <=> (S)-Malate. (S)-Malate + NAD+ <=> Oxaloacetate + NADH + H+ (R00342, EC 1.1.1.37). Catalysed by malate dehydrogenase: HYN49_14425.

[Reductive pentose phosphate cycle (Calvin cycle) (module M00165, partly present)]
1. CO2 + D-Ribulose 1,5-bisphosphate <=> 3-Phospho-D-glycerate. Reaction R00024. No gene is listed for this step.
2. 3-Phospho-D-glycerate <=> 3-Phospho-D-glyceroyl phosphate. ATP + 3-Phospho-D-glycerate <=> ADP + 3-Phospho-D-glyceroyl phosphate (R01512, EC 2.7.2.3). Catalysed by phosphoglycerate kinase: pgk (HYN49_04300).
3. 3-Phospho-D-glyceroyl phosphate <=> D-Glyceraldehyde 3-phosphate. D-Glyceraldehyde 3-phosphate + Orthophosphate + NAD+ <=> 3-Phospho-D-glyceroyl phosphate + NADH + H+ (R01061, EC 1.2.1.12). Catalysed by glyceraldehyde 3-phosphate dehydrogenase (phosphorylating): HYN49_00060, gap (HYN49_07490), gap (HYN49_11195).
4. D-Glyceraldehyde 3-phosphate <=> Glycerone phosphate (R01015, EC 5.3.1.1). Catalysed by triosephosphate isomerase (TIM): HYN49_10230.
5. D-Glyceraldehyde 3-phosphate + Glycerone phosphate <=> D-Fructose 1,6-bisphosphate. D-Fructose 1,6-bisphosphate <=> Glycerone phosphate + D-Glyceraldehyde 3-phosphate (R01068, EC 4.1.2.13). Catalysed by fructose-bisphosphate aldolase, class II: HYN49_06060.
6. D-Fructose 1,6-bisphosphate <=> D-Fructose 6-phosphate. D-Fructose 1,6-bisphosphate + H2O <=> D-Fructose 6-phosphate + Orthophosphate (R00762, EC 3.1.3.11). Catalysed by fructose-1,6-bisphosphatase I: HYN49_02745.
7. D-Fructose 6-phosphate + D-Glyceraldehyde 3-phosphate <=> D-Erythrose 4-phosphate + D-Xylulose 5-phosphate. Reaction R01067 (HYN49_07790, HYN49_07795), as in step 1 of module M00007.
8. D-Erythrose 4-phosphate + Glycerone phosphate <=> Sedoheptulose 1,7-bisphosphate. Sedoheptulose 1,7-bisphosphate <=> Glycerone phosphate + D-Erythrose 4-phosphate (R01829, EC 4.1.2.13). Catalysed by fructose-bisphosphate aldolase, class II: HYN49_06060.
9. From the product of step 7: D-Erythrose 4-phosphate + D-Fructose 6-phosphate <=> Sedoheptulose 7-phosphate + D-Glyceraldehyde 3-phosphate. Reaction R08575 (fsa), as in step 2 of module M00007.
10. From the product of step 8: Sedoheptulose 1,7-bisphosphate <=> Sedoheptulose 7-phosphate. Reaction R01845. No gene is listed for this step.
11. Sedoheptulose 7-phosphate + D-Glyceraldehyde 3-phosphate <=> D-Ribose 5-phosphate + D-Xylulose 5-phosphate. Reaction R01641 (HYN49_07790, HYN49_07795), as in step 3 of module M00007.
12. D-Ribose 5-phosphate <=> D-Ribulose 5-phosphate. Reaction R01056 (rpiB), as in step 5 of module M00007.
13. From the product of step 11: D-Xylulose 5-phosphate <=> D-Ribulose 5-phosphate. Reaction R01529 (HYN49_01320), as in step 4 of module M00007.
14. D-Ribulose 5-phosphate <=> D-Ribulose 1,5-bisphosphate. Reaction R01523. No gene is listed for this step.

[Pentose phosphate pathway (Pentose phosphate cycle) (module M00004, partly present)]
1. beta-D-Glucose 6-phosphate <=> D-Glucono-1,5-lactone 6-phosphate. Reaction R02736 or R10907. No gene is listed for this step.
2. D-Glucono-1,5-lactone 6-phosphate <=> 6-Phospho-D-gluconate. D-Glucono-1,5-lactone 6-phosphate + H2O <=> 6-Phospho-D-gluconate (R02035, EC 3.1.1.31). Catalysed by 6-phosphogluconolactonase: HYN49_11020.
3. 6-Phospho-D-gluconate <=> D-Ribulose 5-phosphate. Reaction R01528 or R10221. No gene is listed for this step.
4. D-Ribulose 5-phosphate <=> D-Xylulose 5-phosphate. Reaction R01529 (HYN49_01320), as in step 4 of module M00007.
5. From the product of step 3: D-Ribulose 5-phosphate <=> D-Ribose 5-phosphate. Reaction R01056 (rpiB), as in step 5 of module M00007.
6. D-Ribose 5-phosphate + D-Xylulose 5-phosphate <=> Sedoheptulose 7-phosphate + D-Glyceraldehyde 3-phosphate. Reaction R01641 (HYN49_07790, HYN49_07795), as in step 3 of module M00007.
7. Sedoheptulose 7-phosphate + D-Glyceraldehyde 3-phosphate <=> D-Erythrose 4-phosphate + D-Fructose 6-phosphate. Reaction R08575 (fsa), as in step 2 of module M00007.
8. D-Erythrose 4-phosphate + D-Xylulose 5-phosphate <=> D-Fructose 6-phosphate + D-Glyceraldehyde 3-phosphate. Reaction R01067 (HYN49_07790, HYN49_07795), as in step 1 of module M00007.
9. D-Fructose 6-phosphate <=> alpha-D-Glucose 6-phosphate. alpha-D-Glucose 6-phosphate <=> D-Fructose 6-phosphate (R13199, EC 5.3.1.9). Catalysed by glucose-6-phosphate isomerase: HYN49_03140.
10. alpha-D-Glucose 6-phosphate <=> beta-D-Glucose 6-phosphate (R02739, EC 5.3.1.9). Catalysed by glucose-6-phosphate isomerase: HYN49_03140.

[Reductive citrate cycle (Arnon-Buchanan cycle) (module M00173, partly present)]
1. Acetyl-CoA <=> Pyruvate. Reaction R01196 or R10866. No gene is listed for this step.
2. Pyruvate <=> Phosphoenolpyruvate. Reaction R00199 or R00206. No gene is listed for this step.
3. Phosphoenolpyruvate <=> Oxaloacetate. Reaction R00345 (HYN49_13880), as in step 1 of module M00168.
4. Oxaloacetate <=> (S)-Malate. Reaction R00342 (HYN49_14425), as in step 2 of module M00168.
5. (S)-Malate <=> Fumarate. (S)-Malate <=> Fumarate + H2O (R01082, EC 4.2.1.2). Catalysed by fumarate hydratase, class II: fumC (HYN49_11575).
6. Fumarate <=> Succinate. Quinone + Succinate <=> Hydroquinone + Fumarate (R02164, EC 1.3.5.1). Catalysed by succinate dehydrogenase flavoprotein subunit: HYN49_04265; succinate dehydrogenase iron-sulfur subunit: HYN49_04260; succinate dehydrogenase cytochrome b subunit: HYN49_04270.
7. Succinate <=> Succinyl-CoA. ATP + Succinate + CoA <=> ADP + Orthophosphate + Succinyl-CoA (R00405, EC 6.2.1.5). Catalysed by succinyl-CoA synthetase alpha subunit: HYN49_11780; succinyl-CoA synthetase beta subunit: HYN49_09620.
8. Succinyl-CoA <=> 2-Oxoglutarate. Reaction R01197. No gene is listed for this step.
9. 2-Oxoglutarate <=> Isocitrate. Isocitrate + NADP+ <=> 2-Oxoglutarate + CO2 + NADPH + H+ (R00267, EC 1.1.1.42). Catalysed by isocitrate dehydrogenase: HYN49_09680.
10. Isocitrate <=> cis-Aconitate. Isocitrate <=> cis-Aconitate + H2O (R01900, EC 4.2.1.3). Catalysed by aconitate hydratase: HYN49_00090.
11. cis-Aconitate <=> Citrate. Citrate <=> cis-Aconitate + H2O (R01325, EC 4.2.1.3). Catalysed by aconitate hydratase: HYN49_00090.
12. Citrate <=> (3S)-Citryl-CoA. Reaction R01322. No gene is listed for this step.
13. (3S)-Citryl-CoA <=> Oxaloacetate + Acetyl-CoA. Reaction R00354. No gene is listed for this step.

[Phenylacetate degradation, phenylaxetate => acetyl-CoA/succinyl-CoA (module M00878, partly present)]
1. Phenylacetic acid <=> Phenylacetyl-CoA. Reaction R02539. No gene is listed for this step.
2. Phenylacetyl-CoA <=> 2-(1,2-Epoxy-1,2-dihydrophenyl)acetyl-CoA. Phenylacetyl-CoA + Oxygen + NADPH + H+ <=> 2-(1,2-Epoxy-1,2-dihydrophenyl)acetyl-CoA + H2O + NADP+ (R09838, EC 1.14.13.149). Catalysed by ring-1,2-phenylacetyl-CoA epoxidase subunit PaaA: HYN49_00860; ring-1,2-phenylacetyl-CoA epoxidase subunit PaaB: HYN49_00855; ring-1,2-phenylacetyl-CoA epoxidase subunit PaaC: paaI (HYN49_00850); ring-1,2-phenylacetyl-CoA epoxidase subunit PaaD: paaJ (HYN49_00845); ring-1,2-phenylacetyl-CoA epoxidase subunit PaaE: paaK (HYN49_00865), HYN49_03635.
3. 2-(1,2-Epoxy-1,2-dihydrophenyl)acetyl-CoA <=> 2-Oxepin-2(3H)-ylideneacetyl-CoA (R09837, EC 5.3.3.18). Catalysed by 2-(1,2-epoxy-1,2-dihydrophenyl)acetyl-CoA isomerase: HYN49_00840.
4. 2-Oxepin-2(3H)-ylideneacetyl-CoA <=> 3-Oxo-5,6-dehydrosuberyl-CoA semialdehyde. 2-Oxepin-2(3H)-ylideneacetyl-CoA + H2O <=> 3-Oxo-5,6-dehydrosuberyl-CoA semialdehyde (R09836, EC 3.3.2.12). Catalysed by oxepin-CoA hydrolase / 3-oxo-5,6-dehydrosuberyl-CoA semialdehyde dehydrogenase: HYN49_00820.
5. 3-Oxo-5,6-dehydrosuberyl-CoA semialdehyde <=> 3-Oxo-5,6-dehydrosuberyl-CoA. 3-Oxo-5,6-dehydrosuberyl-CoA semialdehyde + NADP+ + H2O <=> 3-Oxo-5,6-dehydrosuberyl-CoA + NADPH + H+ (R09820, EC 1.2.1.91). Catalysed by oxepin-CoA hydrolase / 3-oxo-5,6-dehydrosuberyl-CoA semialdehyde dehydrogenase: HYN49_00820.
6. 3-Oxo-5,6-dehydrosuberyl-CoA <=> 5-Carboxy-2-pentenoyl-CoA. 3-Oxo-5,6-dehydrosuberyl-CoA + CoA <=> 5-Carboxy-2-pentenoyl-CoA + Acetyl-CoA (R09839, EC 2.3.1.223). Catalysed by 2-(1,2-epoxy-1,2-dihydrophenyl)acetyl-CoA isomerase: HYN49_00840.
7. 5-Carboxy-2-pentenoyl-CoA <=> (3S)-3-Hydroxyadipyl-CoA. Reaction R06942. No gene is listed for this step.
8. (3S)-3-Hydroxyadipyl-CoA <=> 3-Oxoadipyl-CoA. (3S)-3-Hydroxyadipyl-CoA + NAD+ <=> 3-Oxoadipyl-CoA + NADH + H+ (R06941, EC 1.1.1.157). Catalysed by 3-hydroxybutyryl-CoA dehydrogenase: HYN49_00835, HYN49_08705.
9. 3-Oxoadipyl-CoA <=> Succinyl-CoA. Succinyl-CoA + Acetyl-CoA <=> CoA + 3-Oxoadipyl-CoA (R00829, EC 2.3.1.16, 2.3.1.174). Catalysed by acetyl-CoA acyltransferase: HYN49_10515; 3-oxoadipyl-CoA thiolase: pcaF (HYN49_00825).

[Further reactions]
  Acetyl-CoA <=> Malonyl-CoA. ATP + Acetyl-CoA + HCO3- <=> ADP + Orthophosphate + Malonyl-CoA (R00742, EC 6.4.1.2). Catalysed by acetyl-CoA carboxylase, biotin carboxylase subunit: accC (HYN49_04090); acetyl-CoA carboxylase carboxyl transferase subunit alpha: HYN49_08575; acetyl-CoA carboxylase carboxyl transferase subunit beta: accD (HYN49_06065); acetyl-CoA carboxylase biotin carboxyl carrier protein: accB (HYN49_04085).
  (S)-Methylmalonyl-CoA <=> (R)-Methylmalonyl-CoA. (R)-Methylmalonyl-CoA <=> (S)-Methylmalonyl-CoA (R02765, EC 5.1.99.1). Catalysed by methylmalonyl-CoA/ethylmalonyl-CoA epimerase: mce (HYN49_04005).
  (R)-Methylmalonyl-CoA <=> Succinyl-CoA (R00833, EC 5.4.99.2). Catalysed by methylmalonyl-CoA mutase: HYN49_08070, HYN49_08080.
  (S)-3-Hydroxybutanoyl-CoA <=> Acetoacetyl-CoA. (S)-3-Hydroxybutanoyl-CoA + NAD+ <=> Acetoacetyl-CoA + NADH + H+ (R01975, EC 1.1.1.35). Catalysed by 3-hydroxyacyl-CoA dehydrogenase: HYN49_10520.
  Acetoacetyl-CoA <=> Acetyl-CoA. 2 Acetyl-CoA <=> CoA + Acetoacetyl-CoA (R00238, EC 2.3.1.16, 2.3.1.9). Catalysed by acetyl-CoA C-acetyltransferase: HYN49_10665, HYN49_11125; acetyl-CoA acyltransferase: HYN49_10515.
  4-Hydroxy-2-oxopentanoate <=> Pyruvate + Acetaldehyde. Acetaldehyde + Pyruvate <=> 4-Hydroxy-2-oxopentanoate (R00750, EC 4.1.3.39). Catalysed by 4-hydroxy 2-oxovalerate aldolase: HYN49_00300.
  (2S)-Ethylmalonyl-CoA <=> (2R)-Ethylmalonyl-CoA (R09979, EC 5.1.99.1). Catalysed by methylmalonyl-CoA/ethylmalonyl-CoA epimerase: mce.
  Oxaloacetate + Acetyl-CoA <=> Citrate. Citrate + CoA <=> Acetyl-CoA + H2O + Oxaloacetate (R00351, EC 2.3.3.1). Catalysed by citrate synthase: gltA (HYN49_00455).
  Isocitrate <=> Oxalosuccinate. Isocitrate + NADP+ <=> Oxalosuccinate + NADPH + H+ (R01899, EC 1.1.1.42). Catalysed by isocitrate dehydrogenase: HYN49_09680.
  Oxalosuccinate <=> 2-Oxoglutarate. Oxalosuccinate <=> 2-Oxoglutarate + CO2 (R00268, EC 1.1.1.42). Catalysed by isocitrate dehydrogenase: HYN49_09680.
  2-Oxoglutarate <=> L-Glutamate. L-Glutamate + NADP+ + H2O <=> 2-Oxoglutarate + Ammonia + NADPH + H+ (R00248, EC 1.4.1.4). Catalysed by glutamate dehydrogenase (NADP+): HYN49_03060.
  5-Oxopentanoate <=> Glutarate. 5-Oxopentanoate + NAD+ + H2O <=> Glutarate + NADH + H+ (R02401, EC 1.2.1.20). Catalysed by succinate-semialdehyde dehydrogenase / glutarate-semialdehyde dehydrogenase: HYN49_10440.
  Glutaryl-CoA <=> Crotonoyl-CoA. Glutaryl-CoA + Electron-transferring flavoprotein <=> Crotonoyl-CoA + Reduced electron-transferring flavoprotein + CO2 (R02488, EC 1.3.8.6). Catalysed by glutaryl-CoA dehydrogenase: HYN49_02020.
  L-2-Aminoadipate 6-semialdehyde <=> L-2-Aminoadipate (R13037). Catalysed by L-aminoadipate-semialdehyde dehydrogenase: HYN49_02770.
  Glycine <=> L-Serine. 5,10-Methylenetetrahydrofolate + Glycine + H2O <=> Tetrahydrofolate + L-Serine (R00945, EC 2.1.2.1). Catalysed by glycine hydroxymethyltransferase: glyA (HYN49_08790).
  2-Phospho-D-glycerate <=> Phosphoenolpyruvate. 2-Phospho-D-glycerate <=> Phosphoenolpyruvate + H2O (R00658, EC 4.2.1.11). Catalysed by enolase 1/2/3: HYN49_00480.
  Acetate <=> Acetyl-CoA. ATP + Acetate + CoA <=> AMP + Diphosphate + Acetyl-CoA (R00235, EC 6.2.1.1). Catalysed by acetyl-CoA synthetase: acs (HYN49_11435).
  10-Formyltetrahydrofolate <=> 5,10-Methenyltetrahydrofolate. 5,10-Methenyltetrahydrofolate + H2O <=> 10-Formyltetrahydrofolate + H+ (R01655, EC 3.5.4.9). Catalysed by methylenetetrahydrofolate dehydrogenase (NADP+) / methenyltetrahydrofolate cyclohydrolase: HYN49_07445.
  5,10-Methenyltetrahydrofolate <=> 5,10-Methylenetetrahydrofolate. 5,10-Methylenetetrahydrofolate + NADP+ <=> 5,10-Methenyltetrahydrofolate + NADPH (R01220, EC 1.5.1.5). Catalysed by methylenetetrahydrofolate dehydrogenase (NADP+) / methenyltetrahydrofolate cyclohydrolase: HYN49_07445.
  5,10-Methylenetetrahydrofolate <=> 5-Methyltetrahydrofolate. 5-Methyltetrahydrofolate + NAD+ <=> 5,10-Methylenetetrahydrofolate + NADH + H+ (R07168, EC 1.5.1.54). Catalysed by methylenetetrahydrofolate reductase (NADH): metF (HYN49_06125).
  Maleic acid <=> Fumarate (R01087, EC 5.2.1.1). Catalysed by maleate isomerase: HYN49_11365.
  (2R)-3-Sulfolactate <=> 3-Sulfopyruvate. (2R)-3-Sulfolactate + NAD+ <=> 3-Sulfopyruvate + NADH + H+ (R07136, EC 1.1.1.37). Catalysed by malate dehydrogenase: HYN49_14425.
  L-Aspartate <=> 4-Phospho-L-aspartate. ATP + L-Aspartate <=> ADP + 4-Phospho-L-aspartate (R00480, EC 2.7.2.4). Catalysed by aspartate kinase: HYN49_02755; bifunctional aspartokinase / homoserine dehydrogenase 1: HYN49_09290.
  4-Phospho-L-aspartate <=> L-Aspartate 4-semialdehyde. L-Aspartate 4-semialdehyde + Orthophosphate + NADP+ <=> 4-Phospho-L-aspartate + NADPH + H+ (R02291, EC 1.2.1.11). Catalysed by aspartate-semialdehyde dehydrogenase: HYN49_04150.
  3-Oxopropanoate <=> Acetyl-CoA. 3-Oxopropanoate + CoA + NAD+ <=> Acetyl-CoA + CO2 + NADH + H+ (R00705, EC 1.2.1.18, 1.2.1.27). Catalysed by malonate-semialdehyde dehydrogenase (acetylating) / methylmalonate-semialdehyde dehydrogenase: mmsA (HYN49_04675).
  3-Oxopropanoate <=> Acetyl-CoA. 3-Oxopropanoate + CoA + NADP+ <=> Acetyl-CoA + CO2 + NADPH + H+ (R00706, EC 1.2.1.18). Catalysed by malonate-semialdehyde dehydrogenase (acetylating) / methylmalonate-semialdehyde dehydrogenase: mmsA.
  D-Fructose 6-phosphate <=> D-Fructose 1,6-bisphosphate. ATP + D-Fructose 6-phosphate <=> ADP + D-Fructose 1,6-bisphosphate (R00756, EC 2.7.1.11). Catalysed by 6-phosphofructokinase 1: pfkA (HYN49_11190); 6-phosphofructokinase 2: HYN49_02820.
  Oxaloacetate <=> Phosphoenolpyruvate. ATP + Oxaloacetate <=> ADP + Phosphoenolpyruvate + CO2 (R00341, EC 4.1.1.49). Catalysed by phosphoenolpyruvate carboxykinase (ATP): pckA (HYN49_02305).
  (S)-Malate <=> Pyruvate + CO2. (S)-Malate + NADP+ <=> Pyruvate + CO2 + NADPH + H+ (R00216, EC 1.1.1.40). Catalysed by malate dehydrogenase (oxaloacetate-decarboxylating)(NADP+): HYN49_05485.
  (Z)-But-2-ene-1,2,3-tricarboxylate <=> (2S,3R)-3-Hydroxybutane-1,2,3-tricarboxylate. (2S,3R)-3-Hydroxybutane-1,2,3-tricarboxylate <=> (Z)-But-2-ene-1,2,3-tricarboxylate + H2O (R04425, EC 4.2.1.99). Catalysed by aconitate hydratase A / 2-methylisocitrate dehydratase: HYN49_00090.
  Acetaldehyde <=> Acetate. Acetaldehyde + NAD+ + H2O <=> Acetate + NADH + H+ (R00710, EC 1.2.1.3). Catalysed by aldehyde dehydrogenase (NAD+): HYN49_10760.
  Fumarate + Acetoacetate <=> 4-Fumarylacetoacetate. Acetoacetate + Fumarate <=> 4-Fumarylacetoacetate + H2O (R01364, EC 3.7.1.2). Catalysed by fumarylacetoacetase: fahA (HYN49_08785).
  Pyruvate <=> Phosphoenolpyruvate. ATP + Pyruvate <=> ADP + Phosphoenolpyruvate (R00200, EC 2.7.1.40). Catalysed by pyruvate kinase: pyk (HYN49_03215).
  Pyruvate <=> Acetyl-CoA. Pyruvate + CoA + NAD+ <=> Acetyl-CoA + CO2 + NADH + H+ (R00209, EC 1.2.1.104). Catalysed by pyruvate dehydrogenase E1 component subunit alpha: pdhA (HYN49_06540); pyruvate dehydrogenase E1 component subunit beta: HYN49_05985; dihydrolipoyl dehydrogenase: lpdA (HYN49_12040), lpdA (HYN49_12280); pyruvate dehydrogenase E2 component (dihydrolipoyllysine-residue acetyltransferase): HYN49_06545.
  Succinate semialdehyde <=> Succinate. Succinate semialdehyde + NAD+ + H2O <=> Succinate + NADH + H+ (R00713, EC 1.2.1.16). Catalysed by succinate-semialdehyde dehydrogenase / glutarate-semialdehyde dehydrogenase: HYN49_10440.
  Succinate semialdehyde <=> Succinate. Succinate semialdehyde + NADP+ + H2O <=> Succinate + NADPH + H+ (R00714, EC 1.2.1.16, 1.2.1.79). Catalysed by succinate-semialdehyde dehydrogenase / glutarate-semialdehyde dehydrogenase: HYN49_10440.
  (S)-3-Hydroxybutanoyl-CoA <=> Acetoacetyl-CoA. (S)-3-Hydroxybutanoyl-CoA + NADP+ <=> Acetoacetyl-CoA + NADPH + H+ (R01976, EC 1.1.1.157). Catalysed by 3-hydroxybutyryl-CoA dehydrogenase: HYN49_00835, HYN49_08705.
  2-Oxoglutarate <=> Succinyl-CoA. 2-Oxoglutarate + CoA + NAD+ <=> Succinyl-CoA + CO2 + NADH + H+ (R08549, EC 1.2.1.105). Catalysed by 2-oxoglutarate dehydrogenase E1 component: HYN49_02365; dihydrolipoyl dehydrogenase: lpdA; 2-oxoglutarate dehydrogenase E2 component (dihydrolipoamide succinyltransferase): HYN49_00805, HYN49_02360, HYN49_08375.
  L-Glutamate <=> L-Glutamyl-tRNA(Glu). tRNA(Glu) + L-Glutamate + ATP <=> L-Glutamyl-tRNA(Glu) + Diphosphate + AMP (R05578, EC 6.1.1.17). Catalysed by glutamyl-tRNA synthetase: HYN49_03885.
  L-Glutamyl-tRNA(Glu) <=> (S)-4-Amino-5-oxopentanoate. L-Glutamyl-tRNA(Glu) + NADPH + H+ <=> (S)-4-Amino-5-oxopentanoate + tRNA(Glu) + NADP+ (R04109, EC 1.2.1.70). Catalysed by glutamyl-tRNA reductase: hemA (HYN49_03315).
  (S)-4-Amino-5-oxopentanoate <=> 5-Aminolevulinate. 5-Aminolevulinate <=> (S)-4-Amino-5-oxopentanoate (R02272, EC 5.4.3.8). Catalysed by glutamate-1-semialdehyde 2,1-aminomutase: hemL (HYN49_00760).
  5-Aminolevulinate <=> Porphobilinogen. 2 5-Aminolevulinate <=> Porphobilinogen + 2 H2O (R00036, EC 4.2.1.24). Catalysed by porphobilinogen synthase: HYN49_03350.
  Porphobilinogen <=> Hydroxymethylbilane. 4 Porphobilinogen + H2O <=> Hydroxymethylbilane + 4 Ammonia (R00084, EC 2.5.1.61). Catalysed by hydroxymethylbilane synthase: HYN49_03320.
  Hydroxymethylbilane <=> Uroporphyrinogen III. Hydroxymethylbilane <=> Uroporphyrinogen III + H2O (R03165, EC 4.2.1.75). Catalysed by uroporphyrinogen-III synthase: HYN49_02310, HYN49_03325.
  3-Phospho-D-glycerate <=> 3-Phosphonooxypyruvate. 3-Phospho-D-glycerate + NAD+ <=> 3-Phosphonooxypyruvate + NADH + H+ (R01513, EC 1.1.1.95). Catalysed by D-3-phosphoglycerate dehydrogenase / 2-oxoglutarate reductase: HYN49_02815, HYN49_06995, HYN49_12225.
  D-Glyceraldehyde 3-phosphate <=> 3-Phospho-D-glycerate. D-Glyceraldehyde 3-phosphate + NADP+ + H2O <=> 3-Phospho-D-glycerate + NADPH + H+ (R01058, EC 1.2.1.9). Catalysed by glyceraldehyde-3-phosphate dehydrogenase (NADP+): HYN49_11505.
  D-Ribose 5-phosphate <=> 5-Phospho-alpha-D-ribose 1-diphosphate. ATP + D-Ribose 5-phosphate <=> AMP + 5-Phospho-alpha-D-ribose 1-diphosphate (R01049, EC 2.7.6.1). Catalysed by ribose-phosphate pyrophosphokinase: HYN49_05220.
  L-Serine <=> 5,10-Methylenetetrahydromethanopterin. L-Serine + 5,6,7,8-Tetrahydromethanopterin <=> 5,10-Methylenetetrahydromethanopterin + Glycine + H2O (R09099, EC 2.1.2.1). Catalysed by glycine hydroxymethyltransferase: glyA.
  2-Phospho-D-glycerate <=> 3-Phospho-D-glycerate (R01518, EC 5.4.2.12). Catalysed by 2,3-bisphosphoglycerate-independent phosphoglycerate mutase: HYN49_01550.
  alpha-D-Glucose 6-phosphate <=> beta-D-Fructose 6-phosphate (R02740, EC 5.3.1.9). Catalysed by glucose-6-phosphate isomerase: HYN49_03140.
  Homogentisate <=> 4-Maleylacetoacetate. Homogentisate + Oxygen <=> 4-Maleylacetoacetate (R02519, EC 1.13.11.5). Catalysed by homogentisate 1,2-dioxygenase: HYN49_03110.
  2,5-Dihydroxybenzoate <=> Maleylpyruvate. 2,5-Dihydroxybenzoate + Oxygen <=> Maleylpyruvate (R02656, EC 1.13.11.4). Catalysed by gentisate 1,2-dioxygenase: HYN49_11380.
  4-Hydroxybenzoate <=> 4-Hydroxybenzoyl-CoA. 4-Hydroxybenzoyl-CoA + H2O <=> 4-Hydroxybenzoate + CoA (R01301, EC 3.1.2.23). Catalysed by 4-hydroxybenzoyl-CoA thioesterase: HYN49_11390.
  L-Aspartate 4-semialdehyde <=> (2S,4S)-4-Hydroxy-2,3,4,5-tetrahydrodipicolinate. L-Aspartate 4-semialdehyde + Pyruvate <=> (2S,4S)-4-Hydroxy-2,3,4,5-tetrahydrodipicolinate + H2O (R10147, EC 4.3.3.7). Catalysed by 4-hydroxy-tetrahydrodipicolinate synthase: HYN49_14235.
  3-Hydroxypimeloyl-CoA <=> 3-Oxopimeloyl-CoA. 3-Hydroxypimeloyl-CoA + NAD+ <=> 3-Oxopimeloyl-CoA + NADH + H+ (R05305, EC 1.1.1.35). Catalysed by 3-hydroxyacyl-CoA dehydrogenase: HYN49_10520.
  3-Oxopimeloyl-CoA <=> Glutaryl-CoA. 3-Oxopimeloyl-CoA + CoA <=> Glutaryl-CoA + Acetyl-CoA (R05586, EC 2.3.1.16). Catalysed by acetyl-CoA acyltransferase: HYN49_10515.
  Ammonia <=> L-Glutamine. ATP + L-Glutamate + Ammonia <=> ADP + Orthophosphate + L-Glutamine (R00253, EC 6.3.1.2). Catalysed by glutamine synthetase: HYN49_12705.
  Allantoate <=> (S)-Ureidoglycine. Allantoate + H2O <=> (S)-Ureidoglycine + Ammonia + CO2 (R02423, EC 3.5.3.9). Catalysed by allantoate deiminase: HYN49_04710.
  3'-Phosphoadenylyl sulfate <=> Adenylyl sulfate. 3'-Phosphoadenylyl sulfate + H2O <=> Adenylyl sulfate + Orthophosphate (R00508, EC 3.1.3.7). Catalysed by bifunctional oligoribonuclease and PAP phosphatase NrnA: HYN49_14335.
  Anthranilate <=> Anthraniloyl-CoA. ATP + Anthranilate + CoA <=> AMP + Diphosphate + Anthraniloyl-CoA (R00982, EC 6.2.1.32). Catalysed by 2-aminobenzoate-CoA ligase: HYN49_11400.
  Anthraniloyl-CoA <=> 2-Amino-5-oxocyclohex-1-enecarbonyl-CoA. Anthraniloyl-CoA + Oxygen + 2 NADH + 2 H+ <=> 2-Amino-5-oxocyclohex-1-enecarbonyl-CoA + H2O + 2 NAD+ (R03998, EC 1.14.13.40). Catalysed by anthraniloyl-CoA monooxygenase: HYN49_11405.
  Anthraniloyl-CoA <=> 2-Amino-5-oxocyclohex-1-enecarbonyl-CoA. Anthraniloyl-CoA + Oxygen + 2 NADPH + 2 H+ <=> 2-Amino-5-oxocyclohex-1-enecarbonyl-CoA + H2O + 2 NADP+ (R03999, EC 1.14.13.40). Catalysed by anthraniloyl-CoA monooxygenase: HYN49_11405.
  UDP-glucose <=> UDP-glucuronate. UDP-glucose + H2O + 2 NAD+ <=> UDP-glucuronate + 2 NADH + 2 H+ (R00286, EC 1.1.1.22). Catalysed by UDPglucose 6-dehydrogenase: HYN49_00375.
  Ethanol <=> Acetaldehyde. Ethanol + NADP+ <=> Acetaldehyde + NADPH + H+ (R00746, EC 1.1.1.2). Catalysed by alcohol dehydrogenase (NADP+): HYN49_06450.
  D-Fructose 1-phosphate <=> Glycerone phosphate. D-Fructose 1-phosphate <=> Glycerone phosphate + D-Glyceraldehyde (R02568, EC 4.1.2.13). Catalysed by fructose-bisphosphate aldolase, class II: HYN49_06060.
  D-Glucose 1-phosphate <=> alpha-D-Glucose. D-Glucose 1-phosphate + H2O <=> alpha-D-Glucose + Orthophosphate (R00947, EC 3.1.3.10). Catalysed by glucose-1-phosphatase: HYN49_15050.
  alpha-D-Glucose <=> beta-D-Glucose (R01602, EC 5.1.3.3). Catalysed by aldose 1-epimerase: HYN49_05190.
  Butanoyl-CoA <=> Crotonoyl-CoA. Butanoyl-CoA + NAD+ <=> Crotonoyl-CoA + NADH + H+ (R01171, EC 1.3.1.44). Catalysed by enoyl-[acyl-carrier protein] reductase / trans-2-enoyl-CoA reductase (NAD+): HYN49_14205.
  Pyridoxamine <=> Pyridoxal. Pyridoxamine + H2O + Oxygen <=> Pyridoxal + Ammonia + Hydrogen peroxide (R01710, EC 1.4.3.5). Catalysed by pyridoxamine 5'-phosphate oxidase: pdxH (HYN49_14075).
  Pyridoxine <=> Pyridoxal. Pyridoxine + Oxygen <=> Pyridoxal + Hydrogen peroxide (R01711, EC 1.4.3.5). Catalysed by pyridoxamine 5'-phosphate oxidase: pdxH.
  L-Homoserine <=> O-Phospho-L-homoserine. ATP + L-Homoserine <=> ADP + O-Phospho-L-homoserine (R01771, EC 2.7.1.39). Catalysed by homoserine kinase: HYN49_09285.
  O-Phospho-L-homoserine <=> L-Threonine. O-Phospho-L-homoserine + H2O <=> L-Threonine + Orthophosphate (R01466, EC 4.2.3.1). Catalysed by threonine synthase: HYN49_09280.
  L-Threonine <=> Glycine. L-Threonine <=> Glycine + Acetaldehyde (R00751, EC 4.1.2.48). Catalysed by threonine aldolase: HYN49_11030.
  L-Homoserine <=> L-Aspartate 4-semialdehyde. L-Homoserine + NAD+ <=> L-Aspartate 4-semialdehyde + NADH + H+ (R01773, EC 1.1.1.3). Catalysed by homoserine dehydrogenase: HYN49_09535; bifunctional aspartokinase / homoserine dehydrogenase 1: HYN49_09290.
  L-Homoserine <=> L-Aspartate 4-semialdehyde. L-Homoserine + NADP+ <=> L-Aspartate 4-semialdehyde + NADPH + H+ (R01775, EC 1.1.1.3). Catalysed by homoserine dehydrogenase: HYN49_09535; bifunctional aspartokinase / homoserine dehydrogenase 1: HYN49_09290.
  meso-2,6-Diaminoheptanedioate <=> L-Lysine. meso-2,6-Diaminoheptanedioate <=> L-Lysine + CO2 (R00451, EC 4.1.1.20). Catalysed by diaminopimelate decarboxylase: lysA (HYN49_09605).
  D-Allose 6-phosphate <=> D-Allulose 6-phosphate (R09030, EC 5.3.1.6). Catalysed by ribose 5-phosphate isomerase B: rpiB.
  3-Hydroxy-3-(4-methylpent-3-en-1-yl)glutaryl-CoA <=> 7-Methyl-3-oxo-6-octenoyl-CoA. 3-Hydroxy-3-(4-methylpent-3-en-1-yl)glutaryl-CoA <=> 7-Methyl-3-oxo-6-octenoyl-CoA + Acetate (R08090, EC 4.1.3.4). Catalysed by hydroxymethylglutaryl-CoA lyase: HYN49_09770.
  7-Methyl-3-oxo-6-octenoyl-CoA <=> 5-Methylhex-4-enoyl-CoA + Acetyl-CoA. 7-Methyl-3-oxo-6-octenoyl-CoA + CoA <=> 5-Methylhex-4-enoyl-CoA + Acetyl-CoA (R08091, EC 2.3.1.16). Catalysed by acetyl-CoA acyltransferase: HYN49_10515.
  5-Methyl-3-oxo-4-hexenoyl-CoA <=> 3-Methylcrotonyl-CoA. 5-Methyl-3-oxo-4-hexenoyl-CoA + CoA <=> 3-Methylcrotonyl-CoA + Acetyl-CoA (R08095, EC 2.3.1.16). Catalysed by acetyl-CoA acyltransferase: HYN49_10515.
  O-Phospho-L-serine <=> 3-Phosphonooxypyruvate. O-Phospho-L-serine + 2-Oxoglutarate <=> 3-Phosphonooxypyruvate + L-Glutamate (R04173, EC 2.6.1.52). Catalysed by phosphoserine aminotransferase: HYN49_12220.
  2,3,4,5-Tetrahydrodipicolinate <=> (2S,4S)-4-Hydroxy-2,3,4,5-tetrahydrodipicolinate. 2,3,4,5-Tetrahydrodipicolinate + NAD+ + H2O <=> (2S,4S)-4-Hydroxy-2,3,4,5-tetrahydrodipicolinate + NADH + H+ (R04198, EC 1.17.1.8). Catalysed by 4-hydroxy-tetrahydrodipicolinate reductase: dapB (HYN49_08015).
  2,3,4,5-Tetrahydrodipicolinate <=> (2S,4S)-4-Hydroxy-2,3,4,5-tetrahydrodipicolinate. 2,3,4,5-Tetrahydrodipicolinate + NADP+ + H2O <=> (2S,4S)-4-Hydroxy-2,3,4,5-tetrahydrodipicolinate + NADPH + H+ (R04199, EC 1.17.1.8). Catalysed by 4-hydroxy-tetrahydrodipicolinate reductase: dapB.
  2,3,4,5-Tetrahydrodipicolinate <=> N-Succinyl-2-L-amino-6-oxoheptanedioate. Succinyl-CoA + 2,3,4,5-Tetrahydrodipicolinate + H2O <=> CoA + N-Succinyl-2-L-amino-6-oxoheptanedioate (R04365, EC 2.3.1.117). Catalysed by 2,3,4,5-tetrahydropyridine-2,6-dicarboxylate N-succinyltransferase: HYN49_09220.
  N-Succinyl-LL-2,6-diaminoheptanedioate <=> N-Succinyl-2-L-amino-6-oxoheptanedioate. N-Succinyl-LL-2,6-diaminoheptanedioate + 2-Oxoglutarate <=> N-Succinyl-2-L-amino-6-oxoheptanedioate + L-Glutamate (R04475, EC 2.6.1.17). Catalysed by acetylornithine/N-succinyldiaminopimelate aminotransferase: HYN49_14680.
  Chloroacetaldehyde <=> Chloroacetic acid. Chloroacetaldehyde + NAD+ + H2O <=> Chloroacetic acid + NADH + H+ (R05286, EC 1.2.1.3). Catalysed by aldehyde dehydrogenase (NAD+): HYN49_10760.
  Chloroacetic acid <=> Glycolate. Chloroacetic acid + H2O <=> Glycolate + Hydrochloric acid (R05287, EC 3.8.1.2). Catalysed by 2-haloacid dehalogenase: HYN49_01250.
  trans-3-Chloroallyl aldehyde <=> trans-3-Chloroacrylic acid. trans-3-Chloroallyl aldehyde + H2O <=> trans-3-Chloroacrylic acid + 2 H+ (R05237, EC 1.2.1.3). Catalysed by aldehyde dehydrogenase (NAD+): HYN49_10760.
  cis-3-Chloroallyl aldehyde <=> cis-3-Chloroacrylic acid. cis-3-Chloroallyl aldehyde + H2O <=> cis-3-Chloroacrylic acid + 2 H+ (R05238, EC 1.2.1.3). Catalysed by aldehyde dehydrogenase (NAD+): HYN49_10760.
  Benzoylacetyl-CoA <=> Benzoyl-CoA. Benzoylacetyl-CoA + CoA <=> Benzoyl-CoA + Acetyl-CoA (R05506, EC 2.3.1.16). Catalysed by acetyl-CoA acyltransferase: HYN49_10515.
  Phenylacetonitrile <=> Phenylacetic acid. Phenylacetonitrile + 2 H2O <=> Phenylacetic acid + Ammonia (R07855, EC 3.5.5.1). Catalysed by nitrilase: HYN49_11385.
  Benzonitrile <=> Benzoate. Benzonitrile + 2 H2O <=> Benzoate + Ammonia (R05591, EC 3.5.5.1). Catalysed by nitrilase: HYN49_11385.
  3,24-Dioxocholest-4-en-26-oyl-CoA <=> 3-Oxochol-4-en-24-oyl-CoA. 3,24-Dioxocholest-4-en-26-oyl-CoA + CoA <=> 3-Oxochol-4-en-24-oyl-CoA + Propanoyl-CoA (R13467, EC 2.3.1.16). Catalysed by acetyl-CoA acyltransferase: HYN49_10515.
  3,22-Dioxochol-4-en-24-oyl-CoA <=> 3-Oxopregnene-20-carboxyl-CoA. 3,22-Dioxochol-4-en-24-oyl-CoA + CoA <=> 3-Oxopregnene-20-carboxyl-CoA + Acetyl-CoA (R13471, EC 2.3.1.16). Catalysed by acetyl-CoA acyltransferase: HYN49_10515.
  3-[(3aS,4S,5R,7aS)-5-Hydroxy-7a-methyl-1-oxooctahydro-1H-inden-4-yl]-3-oxopropanoyl-CoA <=> (3aS,4S,5R,7aS)-5-Hydroxy-7a-methyl-1-oxooctahydro-1H-indene-4-carboxyl-CoA + Acetyl-CoA. 3-[(3aS,4S,5R,7aS)-5-Hydroxy-7a-methyl-1-oxooctahydro-1H-inden-4-yl]-3-oxopropanoyl-CoA + CoA <=> (3aS,4S,5R,7aS)-5-Hydroxy-7a-methyl-1-oxooctahydro-1H-indene-4-carboxyl-CoA + Acetyl-CoA (R13479, EC 2.3.1.16). Catalysed by acetyl-CoA acyltransferase: HYN49_10515.
  9-Carboxy-6-methyl-3,7-dioxononanoyl-CoA <=> 7-Carboxy-4-methyl-5-oxoheptanoyl-CoA. 9-Carboxy-6-methyl-3,7-dioxononanoyl-CoA + CoA <=> 7-Carboxy-4-methyl-5-oxoheptanoyl-CoA + Acetyl-CoA (R13483, EC 2.3.1.16). Catalysed by acetyl-CoA acyltransferase: HYN49_10515.

[Modules complete in this genome]
  Pentose phosphate pathway, non-oxidative phase, fructose-6P => ribose-5P (M00007)
  CAM (Crassulacean acid metabolism), dark (M00168)

[Related pathways]
  Glycolysis / Gluconeogenesis; Citrate cycle (TCA cycle); Pentose phosphate pathway; Fructose and mannose metabolism; Ascorbate and aldarate metabolism; Purine metabolism; Glycine, serine and threonine metabolism; Lysine biosynthesis; Lysine degradation; Tyrosine metabolism; Phenylalanine metabolism; Benzoate degradation; Inositol phosphate metabolism; Pyruvate metabolism; Chloroalkane and chloroalkene degradation; Aminobenzoate degradation; Glyoxylate and dicarboxylate metabolism; Styrene degradation; Methane metabolism; Vitamin B6 metabolism; Nicotinate and nicotinamide metabolism; Pinene, camphor and geraniol degradation; Nitrogen metabolism; Sulfur metabolism
